A KEGG organism pathway
Organism: Aeromonas sp. CU5 (Prokaryotes > Bacteria > other Gammaproteobacteria > Aeromonas) (part 1 of 3)
Projected from a reference pathway through KEGG orthologs, so not all of it need apply to this organism.

Reaction sequence 1:
(1) L-Glutamate <=> L-Glutamyl-tRNA(Glu). tRNA(Glu) + L-Glutamate + ATP <=> L-Glutamyl-tRNA(Glu) + Diphosphate + AMP (R05578, EC 6.1.1.17). Catalysed by glutamyl-tRNA synthetase: CK911_20990.
(2) L-Glutamyl-tRNA(Glu) <=> (S)-4-Amino-5-oxopentanoate. L-Glutamyl-tRNA(Glu) + NADPH + H+ <=> (S)-4-Amino-5-oxopentanoate + tRNA(Glu) + NADP+ (R04109, EC 1.2.1.70). Catalysed by glutamyl-tRNA reductase: CK911_11570.
(3) (S)-4-Amino-5-oxopentanoate <=> 5-Aminolevulinate. 5-Aminolevulinate <=> (S)-4-Amino-5-oxopentanoate (R02272, EC 5.4.3.8). Catalysed by glutamate-1-semialdehyde 2,1-aminomutase: hemL (CK911_19310).
(4) 5-Aminolevulinate <=> Porphobilinogen. 2 5-Aminolevulinate <=> Porphobilinogen + 2 H2O (R00036, EC 4.2.1.24). Catalysed by porphobilinogen synthase: CK911_17010.
(5) Porphobilinogen <=> Hydroxymethylbilane. 4 Porphobilinogen + H2O <=> Hydroxymethylbilane + 4 Ammonia (R00084, EC 2.5.1.61). Catalysed by hydroxymethylbilane synthase: CK911_18940.
(6) Hydroxymethylbilane <=> Uroporphyrinogen III. Hydroxymethylbilane <=> Uroporphyrinogen III + H2O (R03165, EC 4.2.1.75). Catalysed by uroporphyrinogen-III synthase: CK911_18935.
(7) Uroporphyrinogen III <=> Coproporphyrinogen III. Uroporphyrinogen III <=> Coproporphyrinogen III + 4 CO2 (R03197, EC 4.1.1.37). Catalysed by uroporphyrinogen decarboxylase: CK911_00020.
(8) Coproporphyrinogen III <=> Protoporphyrinogen IX. Coproporphyrinogen III + Oxygen <=> Protoporphyrinogen IX + 2 CO2 + 2 H2O (R03220, EC 1.3.3.3). Catalysed by coproporphyrinogen III oxidase: CK911_16120. Alternatively: Coproporphyrinogen III + 2 S-Adenosyl-L-methionine <=> Protoporphyrinogen IX + 2 CO2 + 2 L-Methionine + 2 5'-Deoxyadenosine (R06895, EC 1.3.98.3). Catalysed by oxygen-independent coproporphyrinogen III oxidase: hemN (CK911_16080).
(9) Protoporphyrinogen IX <=> Protoporphyrin. Protoporphyrinogen IX + 3 Quinone <=> Protoporphyrin + 3 Hydroquinone (R09489, EC 1.3.5.3). Catalysed by menaquinone-dependent protoporphyrinogen oxidase: CK911_16745.
(10) Protoporphyrin <=> Heme. Protoporphyrin + Fe2+ <=> Heme + 2 H+ (R00310, EC 4.98.1.1). Catalysed by protoporphyrin/coproporphyrin ferrochelatase: CK911_05630.

Reaction sequence 2:
(1) Pyruvate <=> (S)-2-Acetolactate. (S)-2-Acetolactate + CO2 <=> 2 Pyruvate (R00226, EC 2.2.1.6). Catalysed by acetolactate synthase I/II/III large subunit: CK911_11800, CK911_16320, CK911_20495; acetolactate synthase I/III small subunit: CK911_20500; acetolactate synthase II small subunit: CK911_16315.
(2) (S)-2-Acetolactate <=> 3-Hydroxy-3-methyl-2-oxobutanoic acid (R05071, EC 1.1.1.86). Catalysed by ketol-acid reductoisomerase: CK911_16700.
(3) 3-Hydroxy-3-methyl-2-oxobutanoic acid <=> (R)-2,3-Dihydroxy-3-methylbutanoate. (R)-2,3-Dihydroxy-3-methylbutanoate + NADP+ <=> 3-Hydroxy-3-methyl-2-oxobutanoic acid + NADPH + H+ (R04440, EC 1.1.1.86). Catalysed by ketol-acid reductoisomerase: CK911_16700.
  Alternative to steps 2-3: (S)-2-Acetolactate => (R)-2,3-Dihydroxy-3-methylbutanoate. (R)-2,3-Dihydroxy-3-methylbutanoate + NADP+ <=> (S)-2-Acetolactate + NADPH + H+ (R04439, EC 1.1.1.86). Catalysed by ketol-acid reductoisomerase: CK911_16700.
(4) (R)-2,3-Dihydroxy-3-methylbutanoate <=> 3-Methyl-2-oxobutanoic acid. (R)-2,3-Dihydroxy-3-methylbutanoate <=> 3-Methyl-2-oxobutanoic acid + H2O (R04441, EC 4.2.1.9). Catalysed by dihydroxy-acid dehydratase: CK911_16305.
(5) 3-Methyl-2-oxobutanoic acid <=> L-Valine. L-Valine + 2-Oxoglutarate <=> 3-Methyl-2-oxobutanoic acid + L-Glutamate (R01214, EC 2.6.1.42). Catalysed by branched-chain amino acid aminotransferase: CK911_16310.
(6) New starting compound: 2-Oxobutanoate <=> (S)-2-Aceto-2-hydroxybutanoate. Pyruvate + 2-Oxobutanoate <=> (S)-2-Aceto-2-hydroxybutanoate + CO2 (R08648, EC 2.2.1.6). Catalysed by acetolactate synthase I/II/III large subunit: CK911_11800, CK911_16320, CK911_20495; acetolactate synthase I/III small subunit: CK911_20500; acetolactate synthase II small subunit: CK911_16315.
(7) (S)-2-Aceto-2-hydroxybutanoate <=> (R)-3-Hydroxy-3-methyl-2-oxopentanoate (R05069, EC 1.1.1.86). Catalysed by ketol-acid reductoisomerase: CK911_16700.
(8) (R)-3-Hydroxy-3-methyl-2-oxopentanoate <=> (R)-2,3-Dihydroxy-3-methylpentanoate. (R)-2,3-Dihydroxy-3-methylpentanoate + NADP+ <=> (R)-3-Hydroxy-3-methyl-2-oxopentanoate + NADPH + H+ (R05068, EC 1.1.1.86). Catalysed by ketol-acid reductoisomerase: CK911_16700.
(9) (R)-2,3-Dihydroxy-3-methylpentanoate <=> (S)-3-Methyl-2-oxopentanoic acid. (R)-2,3-Dihydroxy-3-methylpentanoate <=> (S)-3-Methyl-2-oxopentanoic acid + H2O (R05070, EC 4.2.1.9). Catalysed by dihydroxy-acid dehydratase: CK911_16305.
(10) (S)-3-Methyl-2-oxopentanoic acid <=> L-Isoleucine. L-Isoleucine + 2-Oxoglutarate <=> (S)-3-Methyl-2-oxopentanoic acid + L-Glutamate (R02199, EC 2.6.1.42). Catalysed by branched-chain amino acid aminotransferase: CK911_16310.

Reaction sequence 3:
(1) GTP <=> 2,5-Diamino-6-(5-phospho-D-ribosylamino)pyrimidin-4(3H)-one. GTP + 4 H2O <=> Formate + 2,5-Diamino-6-(5-phospho-D-ribosylamino)pyrimidin-4(3H)-one + 2 Orthophosphate (R00425, EC 3.5.4.25). Catalysed by GTP cyclohydrolase II: ribA (CK911_08675); 3,4-dihydroxy 2-butanone 4-phosphate synthase / GTP cyclohydrolase II: ribB (CK911_00145).
(2) 2,5-Diamino-6-(5-phospho-D-ribosylamino)pyrimidin-4(3H)-one <=> 5-Amino-6-(5'-phosphoribosylamino)uracil. 2,5-Diamino-6-(5-phospho-D-ribosylamino)pyrimidin-4(3H)-one + H2O <=> 5-Amino-6-(5'-phosphoribosylamino)uracil + Ammonia (R03459, EC 3.5.4.26). Catalysed by diaminohydroxyphosphoribosylaminopyrimidine deaminase / 5-amino-6-(5-phosphoribosylamino)uracil reductase: ribD (CK911_00135).
(3) 5-Amino-6-(5'-phosphoribosylamino)uracil <=> 5-Amino-6-(5'-phospho-D-ribitylamino)uracil. 5-Amino-6-(5'-phospho-D-ribitylamino)uracil + NADP+ <=> 5-Amino-6-(5'-phosphoribosylamino)uracil + NADPH + H+ (R03458, EC 1.1.1.193). Catalysed by diaminohydroxyphosphoribosylaminopyrimidine deaminase / 5-amino-6-(5-phosphoribosylamino)uracil reductase: ribD.
(4) 5-Amino-6-(5'-phospho-D-ribitylamino)uracil <=> 5-Amino-6-(1-D-ribitylamino)uracil. 5-Amino-6-(5'-phospho-D-ribitylamino)uracil + H2O <=> 5-Amino-6-(1-D-ribitylamino)uracil + Orthophosphate (R07280, EC 3.1.3.104). Catalysed by FMN hydrolase / 5-amino-6-(5-phospho-D-ribitylamino)uracil phosphatase: CK911_18980.
(5) New starting compound: D-Ribulose 5-phosphate <=> L-3,4-Dihydroxybutan-2-one 4-phosphate. D-Ribulose 5-phosphate <=> L-3,4-Dihydroxybutan-2-one 4-phosphate + Formate (R07281, EC 4.1.99.12). Catalysed by 3,4-dihydroxy 2-butanone 4-phosphate synthase: ribB (CK911_03280); 3,4-dihydroxy 2-butanone 4-phosphate synthase / GTP cyclohydrolase II: ribB.
(6) 5-Amino-6-(1-D-ribitylamino)uracil + L-3,4-Dihydroxybutan-2-one 4-phosphate <=> 6,7-Dimethyl-8-(D-ribityl)lumazine. 5-Amino-6-(1-D-ribitylamino)uracil + L-3,4-Dihydroxybutan-2-one 4-phosphate <=> 6,7-Dimethyl-8-(D-ribityl)lumazine + 2 H2O + Orthophosphate (R04457, EC 2.5.1.78). Catalysed by 6,7-dimethyl-8-ribityllumazine synthase: CK911_00150.
(7) 6,7-Dimethyl-8-(D-ribityl)lumazine <=> Riboflavin. 2 6,7-Dimethyl-8-(D-ribityl)lumazine <=> Riboflavin + 5-Amino-6-(1-D-ribitylamino)uracil (R00066, EC 2.5.1.9). Catalysed by riboflavin synthase: CK911_00140, CK911_07625.
(8) Riboflavin <=> FMN. ATP + Riboflavin <=> ADP + FMN (R00549, EC 2.7.1.26). Catalysed by riboflavin kinase / FMN adenylyltransferase: CK911_19945.
(9) FMN <=> FAD. ATP + FMN <=> Diphosphate + FAD (R00161, EC 2.7.7.2). Catalysed by riboflavin kinase / FMN adenylyltransferase: CK911_19945.

Reaction sequence 4:
(1) Chorismate <=> Isochorismate (R01717, EC 5.4.4.2). Catalysed by menaquinone-specific isochorismate synthase: CK911_14170.
(2) Isochorismate <=> 2-Succinyl-5-enolpyruvyl-6-hydroxy-3-cyclohexene-1-carboxylate. Isochorismate + 2-Oxoglutarate <=> 2-Succinyl-5-enolpyruvyl-6-hydroxy-3-cyclohexene-1-carboxylate + CO2 (R08165, EC 2.2.1.9). Catalysed by 2-succinyl-5-enolpyruvyl-6-hydroxy-3-cyclohexene-1-carboxylate synthase: CK911_14175.
(3) 2-Succinyl-5-enolpyruvyl-6-hydroxy-3-cyclohexene-1-carboxylate <=> (1R,6R)-6-Hydroxy-2-succinylcyclohexa-2,4-diene-1-carboxylate. 2-Succinyl-5-enolpyruvyl-6-hydroxy-3-cyclohexene-1-carboxylate <=> (1R,6R)-6-Hydroxy-2-succinylcyclohexa-2,4-diene-1-carboxylate + Pyruvate (R08166, EC 4.2.99.20). Catalysed by 2-succinyl-6-hydroxy-2,4-cyclohexadiene-1-carboxylate synthase: CK911_14180.
(4) (1R,6R)-6-Hydroxy-2-succinylcyclohexa-2,4-diene-1-carboxylate <=> 2-Succinylbenzoate. 2-Succinylbenzoate + H2O <=> (1R,6R)-6-Hydroxy-2-succinylcyclohexa-2,4-diene-1-carboxylate (R04031, EC 4.2.1.113). Catalysed by o-succinylbenzoate synthase: CK911_14190.
(5) 2-Succinylbenzoate <=> 2-Succinylbenzoyl-CoA. ATP + 2-Succinylbenzoate + CoA <=> AMP + Diphosphate + 2-Succinylbenzoyl-CoA (R04030, EC 6.2.1.26). Catalysed by o-succinylbenzoate---CoA ligase: CK911_14195.
(6) 2-Succinylbenzoyl-CoA <=> 1,4-Dihydroxy-2-naphthoyl-CoA. 2-Succinylbenzoyl-CoA <=> 1,4-Dihydroxy-2-naphthoyl-CoA + H2O (R07263, EC 4.1.3.36). Catalysed by naphthoate synthase: CK911_14185.
(7) 1,4-Dihydroxy-2-naphthoyl-CoA <=> 1,4-Dihydroxy-2-naphthoate. 1,4-Dihydroxy-2-naphthoyl-CoA + H2O <=> 1,4-Dihydroxy-2-naphthoate + CoA (R07262, EC 3.1.2.28). Catalysed by 1,4-dihydroxy-2-naphthoyl-CoA hydrolase: CK911_04990.
(8) 1,4-Dihydroxy-2-naphthoate + all-trans-Polyprenyl diphosphate <=> Demethylmenaquinol. all-trans-Polyprenyl diphosphate + 1,4-Dihydroxy-2-naphthoate <=> Demethylmenaquinol + Diphosphate + CO2 (R10757, EC 2.5.1.74). Catalysed by 1,4-dihydroxy-2-naphthoate polyprenyltransferase: CK911_14165.
(9) Demethylmenaquinol <=> Menaquinol. Demethylmenaquinol + S-Adenosyl-L-methionine <=> Menaquinol + S-Adenosyl-L-homocysteine (R09736, EC 2.1.1.163). Catalysed by demethylmenaquinone methyltransferase / 2-methoxy-6-polyprenyl-1,4-benzoquinol methylase: CK911_17045.

Reaction sequence 5:
(1) Chorismate <=> 4-Hydroxybenzoate. 4-Hydroxybenzoate + Pyruvate <=> Chorismate (R01302, EC 4.1.3.40). Catalysed by chorismate lyase: CK911_16570.
(2) 4-Hydroxybenzoate + all-trans-Polyprenyl diphosphate <=> 4-Hydroxy-3-polyprenylbenzoate. all-trans-Polyprenyl diphosphate + 4-Hydroxybenzoate <=> 4-Hydroxy-3-polyprenylbenzoate + Diphosphate (R05000, EC 2.5.1.39). Catalysed by 4-hydroxybenzoate polyprenyltransferase: ubiA (CK911_16565).
(3) 4-Hydroxy-3-polyprenylbenzoate <=> 2-Polyprenylphenol. 2-Polyprenylphenol + CO2 <=> 4-Hydroxy-3-polyprenylbenzoate (R04985, EC 4.1.1.98). Catalysed by 4-hydroxy-3-polyprenylbenzoate decarboxylase: CK911_16955; flavin prenyltransferase: CK911_13195.
(4) 2-Polyprenylphenol <=> 2-Polyprenyl-6-hydroxyphenol. 2-Polyprenylphenol + NADPH + H+ + Oxygen <=> 2-Polyprenyl-6-hydroxyphenol + NADP+ + H2O (R08768, EC 1.14.13.240). Catalysed by 2-polyprenylphenol 6-hydroxylase: CK911_04585.
(5) 2-Polyprenyl-6-hydroxyphenol <=> 2-Polyprenyl-6-methoxyphenol. 2-Polyprenyl-6-hydroxyphenol + S-Adenosyl-L-methionine <=> 2-Polyprenyl-6-methoxyphenol + S-Adenosyl-L-homocysteine (R08769, EC 2.1.1.222). Catalysed by 2-polyprenyl-6-hydroxyphenyl methylase / 3-demethylubiquinone-9 3-methyltransferase: CK911_07135.
(6) 2-Polyprenyl-6-methoxyphenol <=> 2-Methoxy-6-all-trans-polyprenyl-1,4-benzoquinol. 2-Polyprenyl-6-methoxyphenol + Oxygen <=> 2-Methoxy-6-all-trans-polyprenyl-1,4-benzoquinol + H2O (R12658, EC 1.14.13.-). Catalysed by 2-octaprenyl-6-methoxyphenol hydroxylase: CK911_04580.
(7) 2-Methoxy-6-all-trans-polyprenyl-1,4-benzoquinol <=> 5-Methoxy-2-methyl-3-(all-trans-polyprenyl)benzene-1,4-diol. S-Adenosyl-L-methionine + 2-Methoxy-6-all-trans-polyprenyl-1,4-benzoquinol <=> S-Adenosyl-L-homocysteine + 5-Methoxy-2-methyl-3-(all-trans-polyprenyl)benzene-1,4-diol (R09737, EC 2.1.1.201). Catalysed by demethylmenaquinone methyltransferase / 2-methoxy-6-polyprenyl-1,4-benzoquinol methylase: CK911_17045.
(8) 5-Methoxy-2-methyl-3-(all-trans-polyprenyl)benzene-1,4-diol <=> 3-Demethylubiquinol. 5-Methoxy-2-methyl-3-(all-trans-polyprenyl)benzene-1,4-diol + Reduced acceptor + Oxygen <=> 3-Demethylubiquinol + Acceptor + H2O (R12067, EC 1.14.99.60). Catalysed by 3-demethoxyubiquinol 3-hydroxylase: ubiF (CK911_12455).
(9) 3-Demethylubiquinol <=> Ubiquinol. S-Adenosyl-L-methionine + 3-Demethylubiquinol <=> S-Adenosyl-L-homocysteine + Ubiquinol (R12657, EC 2.1.1.64). Catalysed by 2-polyprenyl-6-hydroxyphenyl methylase / 3-demethylubiquinone-9 3-methyltransferase: CK911_07135.

Reaction sequence 6:
(1) L-Glutamyl-tRNA(Glu) <=> (S)-4-Amino-5-oxopentanoate. Reaction R04109 (CK911_11570), as in step 2 of reaction sequence 1.
(2) (S)-4-Amino-5-oxopentanoate <=> 5-Aminolevulinate. Reaction R02272 (hemL), as in step 3 of reaction sequence 1.
(3) 5-Aminolevulinate <=> Porphobilinogen. Reaction R00036 (CK911_17010), as in step 4 of reaction sequence 1.
(4) Porphobilinogen <=> Hydroxymethylbilane. Reaction R00084 (CK911_18940), as in step 5 of reaction sequence 1.
(5) Hydroxymethylbilane <=> Uroporphyrinogen III. Reaction R03165 (CK911_18935), as in step 6 of reaction sequence 1.
(6) Uroporphyrinogen III <=> Precorrin 2. 2 S-Adenosyl-L-methionine + Uroporphyrinogen III <=> 2 S-Adenosyl-L-homocysteine + Precorrin 2 (R03194, EC 2.1.1.107). Catalysed by uroporphyrin-III C-methyltransferase / precorrin-2 dehydrogenase / sirohydrochlorin ferrochelatase: cobA (CK911_08495), cobA (CK911_13395), cobA (CK911_17805); uroporphyrin-III C-methyltransferase: CK911_18930.
(7) Precorrin 2 <=> Sirohydrochlorin. Precorrin 2 + NAD+ <=> Sirohydrochlorin + NADH + H+ (R03947, EC 1.3.1.76). Catalysed by uroporphyrin-III C-methyltransferase / precorrin-2 dehydrogenase / sirohydrochlorin ferrochelatase: cobA.
(8) Sirohydrochlorin <=> Siroheme. Siroheme + 2 H+ <=> Fe2+ + Sirohydrochlorin (R02864, EC 4.99.1.4). Catalysed by uroporphyrin-III C-methyltransferase / precorrin-2 dehydrogenase / sirohydrochlorin ferrochelatase: cobA.

Reaction sequence 7:
(1) Chorismate <=> 4-Hydroxybenzoate. Reaction R01302 (CK911_16570), as in step 1 of reaction sequence 5.
(2) 4-Hydroxybenzoate + all-trans-Polyprenyl diphosphate <=> 4-Hydroxy-3-polyprenylbenzoate. Reaction R05000 (ubiA), as in step 2 of reaction sequence 5.
(3) 4-Hydroxy-3-polyprenylbenzoate <=> 2-Polyprenylphenol. Reaction R04985 (CK911_16955, CK911_13195), as in step 3 of reaction sequence 5.
(4) 2-Polyprenylphenol <=> 2-Polyprenyl-6-hydroxyphenol. 2-Polyprenylphenol + Prephenate + Acceptor <=> 2-Polyprenyl-6-hydroxyphenol + Phenylpyruvate + CO2 + Reduced acceptor (R13439, EC 1.97.1.15). Catalysed by 2-(all-trans-polyprenyl)phenol 6-hydroxylase (prephenate) UbiU: CK911_09055; 2-(all-trans-polyprenyl)phenol 6-hydroxylase (prephenate) UbiV: CK911_09060.
(5) 2-Polyprenyl-6-hydroxyphenol <=> 2-Polyprenyl-6-methoxyphenol. Reaction R08769 (CK911_07135), as in step 5 of reaction sequence 5.
(6) 2-Polyprenyl-6-methoxyphenol <=> 2-Methoxy-6-all-trans-polyprenyl-1,4-benzoquinol. 2-Polyprenyl-6-methoxyphenol + Prephenate + Acceptor <=> 2-Methoxy-6-all-trans-polyprenyl-1,4-benzoquinol + Phenylpyruvate + CO2 + Reduced acceptor (R13440, EC 1.97.1.15). Catalysed by 2-(all-trans-polyprenyl)phenol 6-hydroxylase (prephenate) UbiU: CK911_09055; 2-(all-trans-polyprenyl)phenol 6-hydroxylase (prephenate) UbiV: CK911_09060.
(7) 2-Methoxy-6-all-trans-polyprenyl-1,4-benzoquinol <=> 5-Methoxy-2-methyl-3-(all-trans-polyprenyl)benzene-1,4-diol. Reaction R09737 (CK911_17045), as in step 7 of reaction sequence 5.
(8) 5-Methoxy-2-methyl-3-(all-trans-polyprenyl)benzene-1,4-diol <=> 3-Demethylubiquinol. 5-Methoxy-2-methyl-3-(all-trans-polyprenyl)benzene-1,4-diol + Prephenate + Acceptor <=> 3-Demethylubiquinol + Phenylpyruvate + CO2 + Reduced acceptor (R13441, EC 1.97.1.15). Catalysed by 2-(all-trans-polyprenyl)phenol 6-hydroxylase (prephenate) UbiU: CK911_09055; 2-(all-trans-polyprenyl)phenol 6-hydroxylase (prephenate) UbiV: CK911_09060.
(9) 3-Demethylubiquinol <=> Ubiquinol. Reaction R12657 (CK911_07135), as in step 9 of reaction sequence 5.

Reaction sequence 8:
(1) Phosphoenolpyruvate + D-Erythrose 4-phosphate <=> 2-Dehydro-3-deoxy-D-arabino-heptonate 7-phosphate. Phosphoenolpyruvate + D-Erythrose 4-phosphate + H2O <=> 2-Dehydro-3-deoxy-D-arabino-heptonate 7-phosphate + Orthophosphate (R01826, EC 2.5.1.54). Catalysed by 3-deoxy-7-phosphoheptulonate synthase: CK911_04265, CK911_05720, CK911_09690.
(2) 2-Dehydro-3-deoxy-D-arabino-heptonate 7-phosphate <=> 3-Dehydroquinate. 2-Dehydro-3-deoxy-D-arabino-heptonate 7-phosphate <=> 3-Dehydroquinate + Orthophosphate (R03083, EC 4.2.3.4). Catalysed by 3-dehydroquinate synthase: CK911_12040.
(3) 3-Dehydroquinate <=> 3-Dehydroshikimate. 3-Dehydroquinate <=> 3-Dehydroshikimate + H2O (R03084, EC 4.2.1.10). Catalysed by 3-dehydroquinate dehydratase II: aroQ (CK911_00645).
(4) 3-Dehydroshikimate <=> Shikimate. Shikimate + NADP+ <=> 3-Dehydroshikimate + NADPH + H+ (R02413, EC 1.1.1.25). Catalysed by shikimate dehydrogenase: CK911_16115.
(5) Shikimate <=> Shikimate 3-phosphate. ATP + Shikimate <=> ADP + Shikimate 3-phosphate (R02412, EC 2.7.1.71). Catalysed by shikimate kinase: CK911_12045.
(6) Shikimate 3-phosphate <=> 5-O-(1-Carboxyvinyl)-3-phosphoshikimate. Phosphoenolpyruvate + Shikimate 3-phosphate <=> Orthophosphate + 5-O-(1-Carboxyvinyl)-3-phosphoshikimate (R03460, EC 2.5.1.19). Catalysed by 3-phosphoshikimate 1-carboxyvinyltransferase: aroA (CK911_05715).
(7) 5-O-(1-Carboxyvinyl)-3-phosphoshikimate <=> Chorismate. 5-O-(1-Carboxyvinyl)-3-phosphoshikimate <=> Chorismate + Orthophosphate (R01714, EC 4.2.3.5). Catalysed by chorismate synthase: CK911_06045.

Reaction sequence 9:
(1) Chorismate <=> Anthranilate. Chorismate + Ammonia <=> Anthranilate + Pyruvate + H2O (R00985, EC 4.1.3.27). Catalysed by anthranilate synthase component I: CK911_02300; anthranilate synthase component II: CK911_02295. Alternatively: Chorismate + L-Glutamine <=> Anthranilate + Pyruvate + L-Glutamate (R00986, EC 4.1.3.27). Catalysed by anthranilate synthase component I: CK911_02300; anthranilate synthase component II: CK911_02295.
(2) Anthranilate <=> N-(5-Phospho-D-ribosyl)anthranilate. N-(5-Phospho-D-ribosyl)anthranilate + Diphosphate <=> Anthranilate + 5-Phospho-alpha-D-ribose 1-diphosphate (R01073, EC 2.4.2.18). Catalysed by anthranilate phosphoribosyltransferase: trpD (CK911_02290).
(3) N-(5-Phospho-D-ribosyl)anthranilate <=> 1-(2-Carboxyphenylamino)-1-deoxy-D-ribulose 5-phosphate (R03509, EC 5.3.1.24). Catalysed by indole-3-glycerol phosphate synthase / phosphoribosylanthranilate isomerase: CK911_02285.
(4) 1-(2-Carboxyphenylamino)-1-deoxy-D-ribulose 5-phosphate <=> Indoleglycerol phosphate. 1-(2-Carboxyphenylamino)-1-deoxy-D-ribulose 5-phosphate <=> Indoleglycerol phosphate + CO2 + H2O (R03508, EC 4.1.1.48). Catalysed by indole-3-glycerol phosphate synthase / phosphoribosylanthranilate isomerase: CK911_02285.
(5) Indoleglycerol phosphate <=> L-Tryptophan. L-Serine + Indoleglycerol phosphate <=> L-Tryptophan + D-Glyceraldehyde 3-phosphate + H2O (R02722, EC 4.2.1.20). Catalysed by tryptophan synthase alpha chain: CK911_02275; tryptophan synthase beta chain: trpB (CK911_02280).

Reaction sequence 10:
(1) Acetyl-CoA + Oxaloacetate <=> Citrate. Citrate + CoA <=> Acetyl-CoA + H2O + Oxaloacetate (R00351, EC 2.3.3.1, 2.3.3.5). Catalysed by citrate synthase: gltA (CK911_05780); 2-methylcitrate synthase: CK911_06675.
(2) Citrate <=> cis-Aconitate. Citrate <=> cis-Aconitate + H2O (R01325, EC 4.2.1.3). Catalysed by aconitate hydratase 2 / 2-methylisocitrate dehydratase: acnB (CK911_14735).
(3) cis-Aconitate <=> Isocitrate. Isocitrate <=> cis-Aconitate + H2O (R01900, EC 4.2.1.3). Catalysed by aconitate hydratase 2 / 2-methylisocitrate dehydratase: acnB.
(4) Isocitrate <=> Glyoxylate. Isocitrate <=> Succinate + Glyoxylate (R00479, EC 4.1.3.1). Catalysed by isocitrate/methylisocitrate lyase: CK911_04105.
(5) Acetyl-CoA + Glyoxylate <=> (S)-Malate. (S)-Malate + CoA <=> Acetyl-CoA + H2O + Glyoxylate (R00472, EC 2.3.3.9). Catalysed by malate synthase: CK911_04110.
(6) (S)-Malate <=> Oxaloacetate. (S)-Malate + NAD+ <=> Oxaloacetate + NADH + H+ (R00342, EC 1.1.1.37). Catalysed by malate dehydrogenase: CK911_19830.

Reaction sequence 11:
(1) L-Aspartate <=> 4-Phospho-L-aspartate. ATP + L-Aspartate <=> ADP + 4-Phospho-L-aspartate (R00480, EC 2.7.2.4). Catalysed by aspartate kinase: CK911_08455, CK911_14560; bifunctional aspartokinase / homoserine dehydrogenase 1: CK911_02345; bifunctional aspartokinase / homoserine dehydrogenase 2: CK911_19405.
(2) 4-Phospho-L-aspartate <=> L-Aspartate 4-semialdehyde. L-Aspartate 4-semialdehyde + Orthophosphate + NADP+ <=> 4-Phospho-L-aspartate + NADPH + H+ (R02291, EC 1.2.1.11). Catalysed by aspartate-semialdehyde dehydrogenase: CK911_05020, asd (CK911_05845).
(3) L-Aspartate 4-semialdehyde <=> L-Homoserine. L-Homoserine + NAD+ <=> L-Aspartate 4-semialdehyde + NADH + H+ (R01773, EC 1.1.1.3). Catalysed by bifunctional aspartokinase / homoserine dehydrogenase 1: CK911_02345; bifunctional aspartokinase / homoserine dehydrogenase 2: CK911_19405. Alternatively: L-Homoserine + NADP+ <=> L-Aspartate 4-semialdehyde + NADPH + H+ (R01775, EC 1.1.1.3). Catalysed by bifunctional aspartokinase / homoserine dehydrogenase 1: CK911_02345; bifunctional aspartokinase / homoserine dehydrogenase 2: CK911_19405.
(4) L-Homoserine <=> O-Phospho-L-homoserine. ATP + L-Homoserine <=> ADP + O-Phospho-L-homoserine (R01771, EC 2.7.1.39). Catalysed by homoserine kinase: CK911_02350.
(5) O-Phospho-L-homoserine <=> L-Threonine. O-Phospho-L-homoserine + H2O <=> L-Threonine + Orthophosphate (R01466, EC 4.2.3.1). Catalysed by threonine synthase: CK911_02355, CK911_19495.

Reaction sequence 12:
(1) 3-Methyl-2-oxobutanoic acid + Acetyl-CoA <=> alpha-Isopropylmalate. alpha-Isopropylmalate + CoA <=> Acetyl-CoA + 3-Methyl-2-oxobutanoic acid + H2O (R01213, EC 2.3.3.13). Catalysed by 2-isopropylmalate synthase: CK911_20470.
(2) alpha-Isopropylmalate <=> (2R,3S)-3-Isopropylmalate. alpha-Isopropylmalate <=> 2-Isopropylmaleate + H2O (R03968, EC 4.2.1.33). Catalysed by 3-isopropylmalate/(R)-2-methylmalate dehydratase large subunit: leuC (CK911_20460); 3-isopropylmalate/(R)-2-methylmalate dehydratase small subunit: leuD (CK911_20455). Then: (2R,3S)-3-Isopropylmalate <=> 2-Isopropylmaleate + H2O (R04001, EC 4.2.1.33). Catalysed by 3-isopropylmalate/(R)-2-methylmalate dehydratase large subunit: leuC; 3-isopropylmalate/(R)-2-methylmalate dehydratase small subunit: leuD.
(3) (2R,3S)-3-Isopropylmalate => 4-Methyl-2-oxopentanoate. (2R,3S)-3-Isopropylmalate + NAD+ <=> (2S)-2-Isopropyl-3-oxosuccinate + NADH + H+ (R04426, EC 1.1.1.85). Catalysed by 3-isopropylmalate dehydrogenase: leuB (CK911_20465). Then: 4-Methyl-2-oxopentanoate + CO2 <=> (2S)-2-Isopropyl-3-oxosuccinate (R01652). Non-enzymatic.

Reaction sequence 13:
(1) D-Glucose 1-phosphate <=> dTDP-glucose. dTTP + D-Glucose 1-phosphate <=> Diphosphate + dTDP-glucose (R02328, EC 2.7.7.24). Catalysed by glucose-1-phosphate thymidylyltransferase: CK911_10525.
(2) dTDP-glucose <=> dTDP-4-oxo-6-deoxy-D-glucose. dTDP-glucose <=> dTDP-4-oxo-6-deoxy-D-glucose + H2O (R06513, EC 4.2.1.46). Catalysed by dTDP-glucose 4,6-dehydratase: rfbB (CK911_10440), rfbB (CK911_10535).
(3) dTDP-4-oxo-6-deoxy-D-glucose <=> dTDP-4-dehydro-beta-L-rhamnose (R06514, EC 5.1.3.13). Catalysed by dTDP-4-dehydrorhamnose 3,5-epimerase: rfbC (CK911_10430), rfbC (CK911_10520).
(4) dTDP-4-dehydro-beta-L-rhamnose <=> dTDP-L-rhamnose. dTDP-L-rhamnose + NADP+ <=> dTDP-4-dehydro-beta-L-rhamnose + NADPH + H+ (R02777, EC 1.1.1.133). Catalysed by dTDP-4-dehydrorhamnose reductase: CK911_10435, CK911_10470, CK911_10530.

Reaction sequence 14:
(1) Chorismate <=> Prephenate (R01715, EC 5.4.99.5). Catalysed by chorismate mutase / prephenate dehydratase: pheA (CK911_01405); chorismate mutase / prephenate dehydrogenase: tyrA (CK911_04260).
(2) Prephenate <=> Phenylpyruvate. Prephenate <=> Phenylpyruvate + H2O + CO2 (R01373, EC 4.2.1.51). Catalysed by chorismate mutase / prephenate dehydratase: pheA.
(3) Phenylpyruvate <=> L-Phenylalanine. L-Phenylalanine + 2-Oxoglutarate <=> Phenylpyruvate + L-Glutamate (R00694, EC 2.6.1.1, 2.6.1.57). Catalysed by aspartate aminotransferase: CK911_09380; aromatic-amino-acid transaminase: CK911_19595.

Reaction sequence 15:
(1) L-Serine <=> O-Acetyl-L-serine. L-Serine + Acetyl-CoA <=> O-Acetyl-L-serine + CoA (R00586, EC 2.3.1.30). Catalysed by serine O-acetyltransferase: CK911_16515.
(2) O-Acetyl-L-serine + Hydrogen sulfide <=> L-Cysteine. O-Acetyl-L-serine + Hydrogen sulfide <=> L-Cysteine + Acetate (R00897, EC 2.5.1.47). Catalysed by cysteine synthase: cysK (CK911_11140).

Reaction sequence 16:
(1) 5-Phospho-alpha-D-ribose 1-diphosphate <=> 1-(5-Phospho-D-ribosyl)-ATP. 1-(5-Phospho-D-ribosyl)-ATP + Diphosphate <=> ATP + 5-Phospho-alpha-D-ribose 1-diphosphate (R01071, EC 2.4.2.17). Catalysed by ATP phosphoribosyltransferase: CK911_06490.
(2) 1-(5-Phospho-D-ribosyl)-ATP <=> Phosphoribosyl-AMP. 1-(5-Phospho-D-ribosyl)-ATP + H2O <=> Phosphoribosyl-AMP + Diphosphate (R04035, EC 3.6.1.31). Catalysed by phosphoribosyl-AMP cyclohydrolase / phosphoribosyl-ATP pyrophosphohydrolase: CK911_06455.

The pathway described above: Biosynthesis of secondary metabolites - Aeromonas sp. CU5
KEGG pathway aem01110
Class: Pathway map
